59310.0 (lanl/friendlyNets): genome-scale metabolic model of Streptococcus macedonicus
File 59310.0.xml in the GitHub repository lanl/friendlyNets.

The model has 885 reactions, 869 metabolites and 580 genes. Metabolites by compartment: cytosol 797, extracellular space 72.
The model file names no subsystems; reactions are grouped by the subsystem or pathway that their identifiers have in BiGG, VMH, KEGG or MetaCyc, so a group may be only a fragment of its pathway.

Subsystems (reactions, genes):
- Reactions with no subsystem: 188, 175
- Transport: 78, 98
- Exchange and demand reactions: 75, 0
- Purine metabolism: 56, 41
- Pyrimidine metabolism: 51, 34
- Fatty acid biosynthesis: 27, 11
- Phenylalanine, tyrosine and tryptophan biosynthesis: 21, 20
- Cysteine and methionine metabolism: 20, 19
- Glycolysis / Gluconeogenesis: 17, 22
- Glycine, serine and threonine metabolism: 16, 17
- Folate biosynthesis: 15, 10
- Alanine, aspartate and glutamate metabolism: 15, 19
- Porphyrin and chlorophyll metabolism: 15, 1
- Galactose metabolism: 15, 22
- Nicotinate and nicotinamide metabolism: 13, 11
- Lysine biosynthesis: 12, 7
- Arginine and proline metabolism: 12, 13
- Terpenoid backbone biosynthesis: 12, 6
- Pantothenate and CoA biosynthesis: 11, 10
- Amino sugar and nucleotide sugar metabolism: 11, 9
- Ubiquinone and other terpenoid-quinone biosynthesis: 11, 5
- Valine, leucine and isoleucine biosynthesis: 10, 10
- Histidine metabolism: 9, 10
- One carbon pool by folate: 9, 8
- biotin biosynthesis I: 9, 4
- Peptidoglycan biosynthesis: 8, 6
- Pentose phosphate pathway: 8, 7
- Streptomycin biosynthesis: 6, 8
- Citrate cycle (TCA cycle): 6, 3
- Biotin metabolism: 6, 1
- Vitamin B6 metabolism: 6, 5
- Glutathione metabolism: 5, 5
- Starch and sucrose metabolism: 5, 3
- Glycerophospholipid metabolism: 5, 2
- Pyruvate metabolism: 4, 4
- Methane metabolism: 3, 2
- Pentose and glucuronate interconversions: 3, 3
- Phenylalanine metabolism: 3, 7
- Thiamine metabolism: 3, 2
- Fructose and mannose metabolism: 3, 5
- Valine, leucine and isoleucine degradation: 3, 1
- Propanoate metabolism: 3, 3
- superpathway of chorismate metabolism: 3, 1
- D-Glutamine and D-glutamate metabolism: 3, 3
- Sulfur metabolism: 3, 1
- Glyoxylate and dicarboxylate metabolism: 3, 1
- 6-hydroxymethyl-dihydropterin diphosphate biosynthesis II (Methanocaldococcus): 3, 0
- ubiquinol-8 biosynthesis (eukaryotic): 3, 0
- glycine biosynthesis II: 3, 0
- mevalonate pathway III (archaea): 3, 0
- Taurine and hypotaurine metabolism: 2, 2
- Inositol phosphate metabolism: 2, 1
- Riboflavin metabolism: 2, 1
- Carbon fixation in photosynthetic organisms: 2, 2
- Lipoic acid metabolism: 2, 1
- Nitrogen metabolism: 2, 1
- ATP biosynthesis: 2, 8
- D-Alanine metabolism: 2, 2
- aerobic respiration I (cytochrome c): 2, 2
- Tryptophan metabolism: 2, 1
- L-methionine biosynthesis I: 2, 0
- S-adenosyl-L-methionine cycle I: 1, 1
- (aminomethyl)phosphonate degradation: 1, 2
- L-lysine biosynthesis I: 1, 1
- Aminobenzoate degradation: 1, 1
- Synthesis and degradation of ketone bodies: 1, 1
- superoxide radicals degradation: 1, 1
- Aminoacyl-tRNA biosynthesis: 1, 1
- rubber biosynthesis: 1, 1
- glycerol degradation V: 1, 1
- enterobacterial common antigen biosynthesis: 1, 1
- phenylmercury acetate degradation: 1, 1
- Benzoate degradation: 1, 2
- L-methionine salvage from L-homocysteine: 1, 1
- Glycerolipid metabolism: 1, 1
- Styrene degradation: 1, 1
- Lipopolysaccharide biosynthesis: 1, 2
- 9-decynoate biosynthesis: 1, 2
- sedoheptulose bisphosphate bypass: 1, 1
- aminopropanol phosphate biosynthesis II: 1, 1
- thiamine diphosphate biosynthesis I (E. coli): 1, 1
- Butanoate metabolism: 1, 1
- pyruvate fermentation to acetate and lactate I: 1, 4
- glycogen degradation I: 1, 2
- Lysine degradation: 1, 0
- L-lysine degradation VII: 1, 0
- Fatty Acid Degradation: 1, 0
- poly(ribitol phosphate) wall teichoic acid biosynthesis I (B. subtilis): 1, 0
- pyridoxal 5'-phosphate biosynthesis II: 1, 0
- Tyrosine metabolism: 1, 0
- mixed acid fermentation: 1, 0
- L-cysteine degradation II: 1, 0

Biomass reaction biomass: 0.00719528 Siroheme + 0.00719528 Calomide + 0.00309563 glycerol teichoic acid (n=45), linked, unsubstituted + 0.0251172 Phosphatidylglycerol dioctadecanoyl + 0.00719528 Sulfate + 0.00309563 Stearoyllipoteichoic acid (n=24), linked, glucose substituted + 0.0251172 phosphatidylethanolamine dioctadecanoyl + 0.00719528 Heme + 0.0251172 Stearoylcardiolipin (B. subtilis) + 0.00309563 glycerol teichoic acid (n=45), linked, D-ala substituted + 0.00309563 tcam + 0.00719528 Ca2+ + 0.00309563 glycerol teichoic acid (n=45), linked, glucose substituted + 0.00719528 2-Demethylmenaquinone 8 + 0.0116907 dGTP + 0.00719528 S-Adenosyl-L-methionine + 0.409331 Glycine + 0.176189 L-Phenylalanine + RNA transcription + Protein biosynthesis + 0.161028 L-Proline + 0.00719528 Mn2+ + 0.00719528 Tetrahydrofolate + 0.00719528 FAD + 0.0544956 L-Tryptophan + 0.0151845 TTP + 0.0424026 GTP + 0.11104 L-Tyrosine + 0.186842 L-Threonine + 0.00309563 Stearoyllipoteichoic acid (n=24), linked, unsubstituted + 0.267561 L-Alanine + 0.0261242 CTP + 0.261005 L-Glutamine + 41.2914 ATP + 0.00719528 NADP + 0.056954 L-Cysteine + 0.00719528 Fe2+ + 0.00719528 BIOT + 0.193398 L-Arginine + 0.00719528 Putrescine + 0.34746 L-Leucine + 0.00719528 UDP-N-acetylglucosamine + 0.00719528 CoA + 0.00719528 ACP + 0.00719528 Spermidine + 0.00309563 Stearoyllipoteichoic acid (n=24), linked, N-acetyl-D-glucosamine + 0.148326 L-Aspartate + 0.00719528 TPP + 0.00719528 Mg + 0.00309563 Bactoprenyl diphosphate + 0.00719528 NAD + DNA replication + 0.261005 L-Glutamate + 0.00309563 Peptidoglycan polymer (n subunits) + 0.0151845 dATP + 0.00719528 FMN + 0.00719528 K+ + 0.216753 L-Serine + 0.00719528 GSH + 0.00719528 Zn2+ + 0.00719528 Menaquinone 8 + 0.307716 L-Valine + 0.148326 L-Asparagine + 41.257 H+ + 0.00309563 Stearoyllipoteichoic acid (n=24), linked, D-alanine substituted + 0.0819482 L-Histidine + 0.113498 L-Methionine + 0.00719528 Cl- + 0.0116907 dCTP + 0.00719528 Riboflavin + 0.270429 L-Isoleucine + 0.0282247 UTP + 0.00719528 5-Methyltetrahydrofolate + 0.00719528 fe3 + 0.323695 L-Lysine + 0.00719528 10-Formyltetrahydrofolate + 0.00719528 Ubiquinone-8 + 0.00719528 Co2+ + 0.00719528 Cu2+ + 0.00719528 Pyridoxal phosphate => 0.00719528 Cobinamide + 0.00719528 Dimethylbenzimidazole + Biomass + 41.2498 Phosphate + 0.00719528 apo-ACP + 41.257 ADP + 0.0123825 Peptidoglycan polymer (n-1 subunits) + 45.354 H2O + 0.184897 PPi